Gut microbiome atlas model msp_0732: Styrene degradation
Organism: Clostridiales bacterium CIM:MAG 442 (metagenomic species pangenome msp_0732)
3 reactions.
The model file names no subsystems; reactions are grouped by the subsystem or pathway that their identifiers have in BiGG, VMH, KEGG or MetaCyc, so a group may be only a fragment of its pathway.

1. rxn03704, EC 1.13.11.2
   O2 + 3-Vinylcatechol → H+ + 2-Hydroxy-6-oxoocta-2,4,7-trienoate  (cytosol)

2. 2-Hydroxy-6-oxoocta-2,4,7-trienoate formylhydrolase, EC 3.7.1.9
   H2O + 2-Hydroxy-6-oxoocta-2,4,7-trienoate → H+ + Acrylate + Oxopent-4-enoate  (cytosol)

3. AMID5, EC 3.5.1.4
   H2O + Acrylamide → NH3 + Acrylate  (cytosol)